One subsystem of 1496.17314.PATRIC.KEGGprot.bhi (csbl/cdifficile_diet_interactions), a genome-scale metabolic model of an organism or community that the file does not name: 10 reactions and 5 genes.
The model file names no subsystems; reactions are grouped by the subsystem or pathway that their identifiers have in BiGG, VMH, KEGG or MetaCyc, so a group may be only a fragment of its pathway.
Identifiers like cdf:CD630_13530 are KEGG genes, often of other species, which seem to stand in for this genome's matching genes.

reaction | equation | compartment | EC | gene rule | PMID
2.7.1.35 (Plastidal) | Pyridoxol + ATP ⇌ Pyridoxine phosphate + ADP + H+ | cytosol | 2.7.1.-, 2.7.1.35 | cdf:CD630_13530 | -
1.4.3.5 (Plastidal) | O2 + Pyridoxine phosphate → Pyridoxal phosphate + H2O2 | cytosol | 1.4.3.5 | metz:METMT2_0748 | -
Rxnbwi-11.D | Pyridoxal + ATP ⇌ Pyridoxal phosphate + ADP + H+ | cytosol | 2.7.1.35 | cdf:CD630_13530 | -
2.7.1.35 (Plastidal) | PM + ATP ⇌ Pyridoxamine phosphate + ADP + H+ | cytosol | 2.7.1.35 | cdf:CD630_13530 | -
1.4.3.5 (Plastidal) | H2O + O2 + Pyridoxamine phosphate → NH3 + Pyridoxal phosphate + H2O2 | cytosol | 1.4.3.5 | metz:METMT2_0748 | -
Pyridoxine:oxygen oxidoreductase (deaminating) | O2 + Pyridoxol → H2O2 + Pyridoxal | cytosol | 1.1.3.12, 1.4.3.5 | metz:METMT2_0748 | -
Pyridoxamine:oxygen oxidoreductase (deaminating) | PM + H2O + O2 → NH3 + H2O2 + Pyridoxal | cytosol | 1.4.3.5 | metz:METMT2_0748 | -
O-Phospho-4-hydroxy-L-threonine phospho-lyase (adding water) | 4-(Phosphonooxy)-threonine + H2O → 4-Hydroxy-L-threonine + Phosphate | cytosol | 4.2.3.1 | cdc:CD196_1982 or pko:PKOR_19500 | -
NAD-dependent threonine 4-phosphate dehydrogenase | NAD + 4-(Phosphonooxy)-threonine ⇌ 2-Amino-3-oxo-4-phosphonooxybutyrate + NADH + H+ | cytosol | 1.1.1.262 | rhj:HZY79_12550 | -
rxn05116 | H+ + 2-Amino-3-oxo-4-phosphonooxybutyrate → 3-Amino-2-oxopropyl phosphate + CO2 | cytosol | - | rhj:HZY79_12550 | -

Subsystem: Vitamin B6 metabolism